# Citrate cycle (TCA cycle) - Brucella melitensis M5-90
KEGG pathway bmg00020
Organism: Brucella melitensis M5-90 (Prokaryotes > Bacteria > Alphaproteobacteria > Brucella)
Genes are placed on KEGG's reference pathway by orthology. The organism may not use every step.
Class: Metabolism > Carbohydrate metabolism

The citrate cycle (TCA cycle, Krebs cycle) is an important aerobic pathway for the final steps of the oxidation of carbohydrates and fatty acids. The cycle starts with acetyl-CoA, the activated form of acetate, derived from glycolysis and pyruvate oxidation for carbohydrates and from beta oxidation of fatty acids. The two-carbon acetyl group in acetyl-CoA is transferred to the four-carbon compound of oxaloacetate to form the six-carbon compound of citrate. In a series of reactions two carbons in citrate are oxidized to CO2 and the reaction pathway supplies NADH for use in the oxidative phosphorylation and other metabolic processes. The pathway also supplies important precursor metabolites including 2-oxoglutarate. At the end of the cycle the remaining four-carbon part is transformed back to oxaloacetate. According to the genome sequence data, many organisms seem to lack genes for the full cycle, but contain genes for specific segments.

Citrate cycle (TCA cycle, Krebs cycle) (module M00009, complete in this genome)
(1) Acetyl-CoA + Oxaloacetate <=> Citrate. Citrate + CoA <=> Acetyl-CoA + H2O + Oxaloacetate (R00351, EC 2.3.3.1). Catalysed by citrate synthase: BM590_A1148.
(2) Citrate <=> Isocitrate. Citrate <=> cis-Aconitate + H2O (R01325, EC 4.2.1.3). Catalysed by aconitate hydratase A / 2-methylisocitrate dehydratase: BM590_A0091. Then: Isocitrate <=> cis-Aconitate + H2O (R01900, EC 4.2.1.3). Catalysed by aconitate hydratase A / 2-methylisocitrate dehydratase: BM590_A0091. Alternatively: Citrate <=> Isocitrate (R01324, EC 4.2.1.3). Catalysed by aconitate hydratase A / 2-methylisocitrate dehydratase: BM590_A0091.
(3) Isocitrate => 2-Oxoglutarate. Isocitrate + NADP+ <=> Oxalosuccinate + NADPH + H+ (R01899, EC 1.1.1.42). Catalysed by isocitrate dehydrogenase: BM590_A1197. Then: Oxalosuccinate <=> 2-Oxoglutarate + CO2 (R00268, EC 1.1.1.42). Catalysed by isocitrate dehydrogenase: BM590_A1197. Alternatively: Isocitrate + NADP+ <=> 2-Oxoglutarate + CO2 + NADPH + H+ (R00267, EC 1.1.1.42). Catalysed by isocitrate dehydrogenase: BM590_A1197.
(4) 2-Oxoglutarate + Enzyme N6-(lipoyl)lysine => [Dihydrolipoyllysine-residue succinyltransferase] S-succinyldihydrolipoyllysine. 2-Oxoglutarate + Thiamin diphosphate <=> 3-Carboxy-1-hydroxypropyl-ThPP + CO2 (R00621, EC 1.2.4.2). Catalysed by 2-oxoglutarate dehydrogenase E1 component: BM590_A1910. Then: 3-Carboxy-1-hydroxypropyl-ThPP + Enzyme N6-(lipoyl)lysine <=> [Dihydrolipoyllysine-residue succinyltransferase] S-succinyldihydrolipoyllysine + Thiamin diphosphate (R03316, EC 1.2.4.2). Catalysed by 2-oxoglutarate dehydrogenase E1 component: BM590_A1910. Alternatively: 2-Oxoglutarate + Enzyme N6-(lipoyl)lysine <=> [Dihydrolipoyllysine-residue succinyltransferase] S-succinyldihydrolipoyllysine + CO2 (R01700, EC 1.2.4.2). Catalysed by 2-oxoglutarate dehydrogenase E1 component: BM590_A1910.
(5) [Dihydrolipoyllysine-residue succinyltransferase] S-succinyldihydrolipoyllysine <=> Succinyl-CoA + Enzyme N6-(dihydrolipoyl)lysine. Succinyl-CoA + Enzyme N6-(dihydrolipoyl)lysine <=> CoA + [Dihydrolipoyllysine-residue succinyltransferase] S-succinyldihydrolipoyllysine (R02570, EC 2.3.1.61). Catalysed by 2-oxoglutarate dehydrogenase E2 component (dihydrolipoamide succinyltransferase): BM590_A1909.
(6) Enzyme N6-(dihydrolipoyl)lysine <=> Enzyme N6-(lipoyl)lysine. Enzyme N6-(dihydrolipoyl)lysine + NAD+ <=> Enzyme N6-(lipoyl)lysine + NADH + H+ (R07618, EC 1.8.1.4). Catalysed by dihydrolipoyl dehydrogenase: BM590_A1124, BM590_A1905, lpdA (BM590_B0499).
(7) Succinyl-CoA <=> Succinate. ATP + Succinate + CoA <=> ADP + Orthophosphate + Succinyl-CoA (R00405, EC 6.2.1.5). Catalysed by succinyl-CoA synthetase alpha subunit: BM590_A1911; succinyl-CoA synthetase beta subunit: BM590_A1912. Alternatively: Succinyl-CoA + Acetate <=> Acetyl-CoA + Succinate (R10343, EC 2.8.3.18). Catalysed by succinyl-CoA:acetate CoA-transferase: BM590_A1056.
(8) Succinate <=> Fumarate. Quinone + Succinate <=> Hydroquinone + Fumarate (R02164, EC 1.3.5.1). Catalysed by succinate dehydrogenase flavoprotein subunit: BM590_A1887; succinate dehydrogenase iron-sulfur subunit: BM590_A1886; succinate dehydrogenase cytochrome b subunit: BM590_A1889; succinate dehydrogenase membrane anchor subunit: BM590_A1888.
(9) Fumarate <=> (S)-Malate. (S)-Malate <=> Fumarate + H2O (R01082, EC 4.2.1.2). Catalysed by fumarate hydratase, class I: BM590_A0967; fumarate hydratase, class II: fumC (BM590_B0188).
(10) (S)-Malate <=> Oxaloacetate. (S)-Malate + NAD+ <=> Oxaloacetate + NADH + H+ (R00342, EC 1.1.1.37). Catalysed by malate dehydrogenase: BM590_A1913.

Pyruvate oxidation, pyruvate => acetyl-CoA (module M00307, complete in this genome)
(1) Pyruvate + Thiamin diphosphate => 2-(alpha-Hydroxyethyl)thiamine diphosphate. Pyruvate + Thiamin diphosphate <=> 2-(alpha-Hydroxyethyl)thiamine diphosphate + CO2 (R00014, EC 1.2.4.1). Catalysed by pyruvate dehydrogenase E1 component subunit alpha: BM590_A1127; pyruvate dehydrogenase E1 component subunit beta: BM590_A1126.
(2) 2-(alpha-Hydroxyethyl)thiamine diphosphate + Enzyme N6-(lipoyl)lysine <=> [Dihydrolipoyllysine-residue acetyltransferase] S-acetyldihydrolipoyllysine + Thiamin diphosphate (R03270, EC 1.2.4.1). Catalysed by pyruvate dehydrogenase E1 component subunit alpha: BM590_A1127; pyruvate dehydrogenase E1 component subunit beta: BM590_A1126.
(3) [Dihydrolipoyllysine-residue acetyltransferase] S-acetyldihydrolipoyllysine <=> Acetyl-CoA + Enzyme N6-(dihydrolipoyl)lysine. Acetyl-CoA + Enzyme N6-(dihydrolipoyl)lysine <=> CoA + [Dihydrolipoyllysine-residue acetyltransferase] S-acetyldihydrolipoyllysine (R02569, EC 2.3.1.12). Catalysed by pyruvate dehydrogenase E2 component (dihydrolipoyllysine-residue acetyltransferase): BM590_A1125, BM590_B0036.
* Alternative to steps 1-3: Pyruvate => Acetyl-CoA. Pyruvate + CoA + NAD+ <=> Acetyl-CoA + CO2 + NADH + H+ (R00209, EC 1.2.1.104). Catalysed by pyruvate dehydrogenase E1 component subunit alpha: BM590_A1127; pyruvate dehydrogenase E1 component subunit beta: BM590_A1126; dihydrolipoyl dehydrogenase: BM590_A1124, BM590_A1905, lpdA; pyruvate dehydrogenase E2 component (dihydrolipoyllysine-residue acetyltransferase): BM590_A1125, BM590_B0036.
(4) Enzyme N6-(dihydrolipoyl)lysine <=> Enzyme N6-(lipoyl)lysine. Reaction R07618 (BM590_A1124, BM590_A1905, lpdA), as in step 6 of module M00009.

Further reactions
* Oxaloacetate => Phosphoenolpyruvate. ATP + Oxaloacetate <=> ADP + Phosphoenolpyruvate + CO2 (R00341, EC 4.1.1.49). Catalysed by phosphoenolpyruvate carboxykinase (ATP): BM590_A2075.
* Pyruvate => Oxaloacetate. ATP + Pyruvate + HCO3- <=> ADP + Orthophosphate + Oxaloacetate (R00344, EC 6.4.1.1). Catalysed by pyruvate carboxylase: BM590_A1774.

Compounds on the reference map, across all species
Pyruvate; Acetyl-CoA; 2-Oxoglutarate; Oxaloacetate; Succinate; Thiamin diphosphate; Phosphoenolpyruvate; Succinyl-CoA; Fumarate; (S)-Malate; Citrate; Isocitrate; cis-Aconitate; 2-(alpha-Hydroxyethyl)thiamine diphosphate; Oxalosuccinate; 3-Carboxy-1-hydroxypropyl-ThPP; Enzyme N6-(lipoyl)lysine; Enzyme N6-(dihydrolipoyl)lysine; [Dihydrolipoyllysine-residue succinyltransferase] S-succinyldihydrolipoyllysine; [Dihydrolipoyllysine-residue acetyltransferase] S-acetyldihydrolipoyllysine

Modules complete in this genome
* Citrate cycle, first carbon oxidation, oxaloacetate => 2-oxoglutarate (M00010)
* Citrate cycle, second carbon oxidation, 2-oxoglutarate => oxaloacetate (M00011)
* Gluconeogenesis, oxaloacetate => fructose-6P (M00003)
* Citrate cycle (TCA cycle, Krebs cycle) (M00009)
* Pyruvate oxidation, pyruvate => acetyl-CoA (M00307)

Related pathways
* Glycolysis / Gluconeogenesis; Ascorbate and aldarate metabolism; Fatty acid biosynthesis; Fatty acid degradation; Oxidative phosphorylation; Arginine biosynthesis; Alanine, aspartate and glutamate metabolism; Valine, leucine and isoleucine degradation; Tyrosine metabolism; D-Amino acid metabolism; Glyoxylate and dicarboxylate metabolism
